One subsystem of Path2Models BMID000000142449, a genome-scale metabolic model of Staphylococcus aureus subsp. aureus HO 5096 0412: 6 reactions and 6 genes.
The model assigns no subsystems; reactions are grouped by the KEGG pathway of their KEGG reaction, so a group may be only a fragment of its pathway. Arrows are two-way because the pipeline did not curate directions.

1. R07765, EC 1.3.1.93
   H(+) + NADH(2-) + (2E)-Octadecenoyl-[acp] <-> Octadecanoyl-[acyl-carrier protein] + NAD(+)  (intracellular)
   Genes: SAEMRSA15_08410

2. R07764, EC 4.2.1.134
   H2O + (2E)-Octadecenoyl-[acp] <-> 3-Hydroxyoctadecanoyl-[acp]  (intracellular)
   Genes: SAEMRSA15_20070

3. R07763, EC 1.1.1.100
   H(+) + 3-Oxostearoyl-[acp] + NADPH <-> 3-Hydroxyoctadecanoyl-[acp] + NADP(+)  (intracellular)
   Genes: SAEMRSA15_10640 or SAEMRSA15_11130

4. R07759, EC 1.1.1.-, 1.1.1.211, 1.1.1.330
   H(+) + 3-oxooctadecanoyl-CoA(4-) + NADPH <-> 3-hydroxyoctadecanoyl-CoA(4-) + NADP(+)  (intracellular)
   Genes: SAEMRSA15_10640 or SAEMRSA15_11130

5. R07762, EC 2.3.1.179, 2.3.1.199, 2.3.1.41
   CO(2) + 3-Oxostearoyl-[acp] + holo-[acyl-carrier protein] <-> carboxyacetyl-[acyl-carrier protein] + palmitoyl-[acyl-carrier protein]  (intracellular)
   Genes: SAEMRSA15_08130

6. Palmitoyl-CoA hydrolase, EC 3.1.2.2, 3.1.2.22
   H2O + palmitoyl-CoA <-> H(+) + palmitate + CoA  (intracellular)
   Genes: SAEMRSA15_01920

Genes: SAEMRSA15_08410, SAEMRSA15_20070, SAEMRSA15_08130, SAEMRSA15_10640, SAEMRSA15_11130, SAEMRSA15_01920

Subsystem: Biosynthesis of unsaturated fatty acids